AGORA 1.03 Escherichia hermannii NBRC 105704: Glycerophospholipid metabolism (part 2 of 2)
Organism: Escherichia hermannii NBRC 105704
190 reactions and 28 genes.

- 1-anteisoheptadecanoyl-sn-glycerol 3-phosphate (14-methyl-hexadecanoyl, anteiso-C17) + fa12coa,Anteiso-C17:0 CoA Anteisoheptadecanoyl-CoA -> Coenzyme A + 1,2-dianteisoheptadecanoyl-sn-glycerol 3-phosphate (14-methyl-hexadecanoyl, anteiso-C17) in the cytosol. anteisoheptadecanoyl-1-acylglycerol-3-phosphate O-acyltransferase, encoded by g.24323.CDS.3748 or g.24323.CDS.1812.
- CTP + proton + 1,2-dianteisoheptadecanoyl-sn-glycerol 3-phosphate (14-methyl-hexadecanoyl, anteiso-C17) -> CDP-1,2-dianteisoheptadecanoylglycerol (14-methyl-hexadecanoyl, anteiso-C17) + Diphosphate in the cytosol. anteisoheptadecanoyl-phosphatidate cytidylyltransferase, encoded by g.24323.CDS.2847 or g.24323.CDS.1131.
- CDP-1,2-dianteisoheptadecanoylglycerol (14-methyl-hexadecanoyl, anteiso-C17) + Glycerol 3-phosphate -> CMP + proton + Phosphatidylglycerophosphate (14-methyl-hexadecanoyl, anteiso-C17) in the cytosol. anteisoheptadecanoyl-CDPdiacylglycerolsn-glycerol-3-phosphate 3-phosphatidyltransferase, encoded by g.24323.CDS.1587 or g.24323.CDS.1530.
- Water + Phosphatidylglycerophosphate (14-methyl-hexadecanoyl, anteiso-C17) -> Phosphatidylglycerol (14-methyl-hexadecanoyl, anteiso-C17) + hydrogenphosphate in the cytosol. anteisoheptadecanoyl-Phosphatidylglycerophosphate phosphohydrolase, encoded by g.24323.CDS.3715.
- CDP-1,2-dianteisoheptadecanoylglycerol (14-methyl-hexadecanoyl, anteiso-C17) + L-serine -> CMP + proton + Phosphatidylserine (14-methyl-hexadecanoyl, anteiso-C17) in the cytosol. anteisoheptadecanoyl-CDPdiacylglycerol-serine O-phosphatidyltransferase, encoded by g.24323.CDS.3467.
- proton + Phosphatidylserine (14-methyl-hexadecanoyl, anteiso-C17) -> carbon dioxide + Phosphatidylethanolamine (14-methyl-hexadecanoyl, anteiso-C17) in the cytosol. anteisoheptadecanoyl-phosphatidylserine decarboxylase, encoded by g.24323.CDS.1181.
- Glycerol 3-phosphate + proton + fa1coa,Iso-C14:0 CoA Isotetradecanoyl-CoA -> 1-isotetradecanoyl-sn-glycerol 3-phosphate (12-methyl-tridecanoyl, iso-C14) + Coenzyme A in the cytosol. isotetradecanoyl-glycerol-3-phosphate O-acyltransferase, encoded by g.24323.CDS.3977 or (g.24323.CDS.3244 and g.24323.CDS.1336).
- 1-isotetradecanoyl-sn-glycerol 3-phosphate (12-methyl-tridecanoyl, iso-C14) + fa1coa,Iso-C14:0 CoA Isotetradecanoyl-CoA -> Coenzyme A + proton + 1,2-diisotetradecanoyl-sn-glycerol 3-phosphate (12-methyl-tridecanoyl, iso-C14) in the cytosol. isotetradecanoyl-1-acylglycerol-3-phosphate O-acyltransferase, encoded by g.24323.CDS.1812 or g.24323.CDS.3748.
- CTP + proton + 1,2-diisotetradecanoyl-sn-glycerol 3-phosphate (12-methyl-tridecanoyl, iso-C14) -> CDP-1,2-diisotetradecanoylglycerol (12-methyl-tridecanoyl, iso-C14) + Diphosphate in the cytosol. isotetradecanoyl-phosphatidate cytidylyltransferase, encoded by g.24323.CDS.1131 or g.24323.CDS.2847.
- CDP-1,2-diisotetradecanoylglycerol (12-methyl-tridecanoyl, iso-C14) + Glycerol 3-phosphate -> CMP + proton + Phosphatidylglycerophosphate (12-methyltridecanoyl, iso-C14) in the cytosol. isotetradecanoyl-CDPdiacylglycerolsn-glycerol-3-phosphate 3-phosphatidyltransferase, encoded by g.24323.CDS.1530 or g.24323.CDS.1587.
- Water + Phosphatidylglycerophosphate (12-methyltridecanoyl, iso-C14) -> Phosphatidylglycerol (12-methyltridecanoyl, iso-C14) + hydrogenphosphate in the cytosol. isotetradecanoyl-Phosphatidylglycerophosphate phosphohydrolase, encoded by g.24323.CDS.3715.
- CDP-1,2-diisotetradecanoylglycerol (12-methyl-tridecanoyl, iso-C14) + L-serine -> CMP + proton + Phosphatidylserine (12-methyl-tridecanoyl, iso-C14) in the cytosol. isotetradecanoyl-CDPdiacylglycerol-serine O-phosphatidyltransferase, encoded by g.24323.CDS.3467.
- proton + Phosphatidylserine (12-methyl-tridecanoyl, iso-C14) -> carbon dioxide + Phosphatidylethanolamine (12-methyl-tridecanoyl, iso-C14) in the cytosol. isotetradecanoyl-phosphatidylserine decarboxylase, encoded by g.24323.CDS.1181.
- Glycerol 3-phosphate + proton + fa3coa,Iso-C15:0 CoA Isopentadecanoyl-CoA -> 1-isopentadecanoyl-sn-glycerol 3-phosphate (13-methyl-tetradecanoyl, iso-C15) + Coenzyme A in the cytosol. isopentadecanoyl-glycerol-3-phosphate O-acyltransferase, encoded by g.24323.CDS.3977 or (g.24323.CDS.3244 and g.24323.CDS.1336).
- 1-isopentadecanoyl-sn-glycerol 3-phosphate (13-methyl-tetradecanoyl, iso-C15) + fa3coa,Iso-C15:0 CoA Isopentadecanoyl-CoA -> Coenzyme A + proton + 1,2-diisopentadecanoyl-sn-glycerol 3-phosphate (13-methyl-tetradecanoyl, iso-C15) in the cytosol. isopentadecanoyl-1-acylglycerol-3-phosphate O-acyltransferase, encoded by g.24323.CDS.1812 or g.24323.CDS.3748.
- CTP + proton + 1,2-diisopentadecanoyl-sn-glycerol 3-phosphate (13-methyl-tetradecanoyl, iso-C15) -> CDP-1,2-diisopentadecanoylglycerol (13-methyl-tetradecanoyl, iso-C15) + Diphosphate in the cytosol. isopentadecanoyl-phosphatidate cytidylyltransferase, encoded by g.24323.CDS.2847 or g.24323.CDS.1131.
- CDP-1,2-diisopentadecanoylglycerol (13-methyl-tetradecanoyl, iso-C15) + Glycerol 3-phosphate -> CMP + proton + Phosphatidylglycerophosphate (13-methyltetradecanoyl, iso-C15) in the cytosol. isopentadecanoyl-CDPdiacylglycerolsn-glycerol-3-phosphate 3-phosphatidyltransferase, encoded by g.24323.CDS.1530 or g.24323.CDS.1587.
- Water + Phosphatidylglycerophosphate (13-methyltetradecanoyl, iso-C15) -> Phosphatidylglycerol (13-methyltetradecanoyl, iso-C15) + hydrogenphosphate in the cytosol. isopentadecanoyl-Phosphatidylglycerophosphate phosphohydrolase, encoded by g.24323.CDS.3715.
- CDP-1,2-diisopentadecanoylglycerol (13-methyl-tetradecanoyl, iso-C15) + L-serine -> CMP + proton + Phosphatidylserine (13-methyl-tetradecanoyl, iso-C15) in the cytosol. isopentadecanoyl-CDPdiacylglycerol-serine O-phosphatidyltransferase, encoded by g.24323.CDS.3467.
- proton + Phosphatidylserine (13-methyl-tetradecanoyl, iso-C15) -> carbon dioxide + Phosphatidylethanolamine (13-methyl-tetradecanoyl, iso-C15) in the cytosol. isopentadecanoyl-phosphatidylserine decarboxylase, encoded by g.24323.CDS.1181.
- Glycerol 3-phosphate + proton + fa6coa,Iso-C16:0 CoA Isohexadecanoyl-CoA -> 1-isohexadecanoyl-sn-glycerol 3-phosphate (14-methyl-pentadecanoyl, iso-C16) + Coenzyme A in the cytosol. isohexadecanoyl-glycerol-3-phosphate O-acyltransferase, encoded by g.24323.CDS.3977 or (g.24323.CDS.3244 and g.24323.CDS.1336).
- 1-isohexadecanoyl-sn-glycerol 3-phosphate (14-methyl-pentadecanoyl, iso-C16) + fa6coa,Iso-C16:0 CoA Isohexadecanoyl-CoA -> Coenzyme A + proton + 1,2-diisohexadecanoyl-sn-glycerol 3-phosphate (14-methyl-pentadecanoyl, iso-C16) in the cytosol. isohexadecanoyl-1-acylglycerol-3-phosphate O-acyltransferase, encoded by g.24323.CDS.3748 or g.24323.CDS.1812.
- CTP + proton + 1,2-diisohexadecanoyl-sn-glycerol 3-phosphate (14-methyl-pentadecanoyl, iso-C16) -> CDP-1,2-diisohexadecanoylglycerol (14-methyl-pentadecanoyl, iso-C16) + Diphosphate in the cytosol. isohexadecanoyl-phosphatidate cytidylyltransferase, encoded by g.24323.CDS.1131 or g.24323.CDS.2847.
- CDP-1,2-diisohexadecanoylglycerol (14-methyl-pentadecanoyl, iso-C16) + Glycerol 3-phosphate -> CMP + proton + Phosphatidylglycerophosphate (14-methylpentadecanoyl, iso-C16) in the cytosol. isohexadecanoyl-CDPdiacylglycerolsn-glycerol-3-phosphate 3-phosphatidyltransferase, encoded by g.24323.CDS.1587 or g.24323.CDS.1530.
- Water + Phosphatidylglycerophosphate (14-methylpentadecanoyl, iso-C16) -> Phosphatidylglycerol (14-methylpentadecanoyl, iso-C16) + hydrogenphosphate in the cytosol. isohexadecanoyl-Phosphatidylglycerophosphate phosphohydrolase, encoded by g.24323.CDS.3715.
- CDP-1,2-diisohexadecanoylglycerol (14-methyl-pentadecanoyl, iso-C16) + L-serine -> CMP + proton + Phosphatidylserine (14-methyl-pentadecanoyl, iso-C16) in the cytosol. isohexadecanoyl-CDPdiacylglycerol-serine O-phosphatidyltransferase, encoded by g.24323.CDS.3467.
- proton + Phosphatidylserine (14-methyl-pentadecanoyl, iso-C16) -> carbon dioxide + Phosphatidylethanolamine (14-methyl-pentadecanoyl, iso-C16) in the cytosol. isohexadecanoyl-phosphatidylserine decarboxylase, encoded by g.24323.CDS.1181.
- Glycerol 3-phosphate + fa11coa, Iso-C17:0 CoA Isoheptadecanoyl-CoA -> 1-isoheptadecanoyl-sn-glycerol 3-phosphate (15-methyl-hexadecanoyl, iso-C17) + Coenzyme A in the cytosol. isoheptadecanoyl-glycerol-3-phosphate O-acyltransferase, encoded by g.24323.CDS.3977 or (g.24323.CDS.1336 and g.24323.CDS.3244).
- 1-isoheptadecanoyl-sn-glycerol 3-phosphate (15-methyl-hexadecanoyl, iso-C17) + fa11coa, Iso-C17:0 CoA Isoheptadecanoyl-CoA -> Coenzyme A + 1,2-diisoheptadecanoyl-sn-glycerol 3-phosphate (15-methyl-hexadecanoyl, iso-C17) in the cytosol. isoheptadecanoyl-1-acylglycerol-3-phosphate O-acyltransferase, encoded by g.24323.CDS.3748 or g.24323.CDS.1812.
- CTP + proton + 1,2-diisoheptadecanoyl-sn-glycerol 3-phosphate (15-methyl-hexadecanoyl, iso-C17) -> CDP-1,2-diisoheptadecanoylglycerol (15-methyl-hexadecanoyl, iso-C17) + Diphosphate in the cytosol. isoheptadecanoyl-phosphatidate cytidylyltransferase, encoded by g.24323.CDS.2847 or g.24323.CDS.1131.
- CDP-1,2-diisoheptadecanoylglycerol (15-methyl-hexadecanoyl, iso-C17) + Glycerol 3-phosphate -> CMP + proton + Phosphatidylglycerophosphate (15-methyl-hexadecanoyl, iso-C17) in the cytosol. isoheptadecanoyl-CDPdiacylglycerolsn-glycerol-3-phosphate 3-phosphatidyltransferase, encoded by g.24323.CDS.1587 or g.24323.CDS.1530.
- Water + Phosphatidylglycerophosphate (15-methyl-hexadecanoyl, iso-C17) -> Phosphatidylglycerol (15-methyl-hexadecanoyl, iso-C17) + hydrogenphosphate in the cytosol. isoheptadecanoyl-Phosphatidylglycerophosphate phosphohydrolase, encoded by g.24323.CDS.3715.
- CDP-1,2-diisoheptadecanoylglycerol (15-methyl-hexadecanoyl, iso-C17) + L-serine -> CMP + proton + Phosphatidylserine (15-methyl-hexadecanoyl, iso-C17) in the cytosol. isoheptadecanoyl-CDPdiacylglycerol-serine O-phosphatidyltransferase, encoded by g.24323.CDS.3467.
- proton + Phosphatidylserine (15-methyl-hexadecanoyl, iso-C17) -> carbon dioxide + Phosphatidylethanolamine (15-methyl-hexadecanoyl, iso-C17) in the cytosol. isoheptadecanoyl-phosphatidylserine decarboxylase, encoded by g.24323.CDS.1181.
- Glycerol 3-phosphate + Ubiquinone-8 -> Dihydroxyacetone phosphate + Ubiquinol-8 in the cytosol. glycerol-3-phosphate dehydrogenase (ubiquinone-8), encoded by g.24323.CDS.2259 or (g.24323.CDS.282 and g.24323.CDS.647).
- Glycerol 3-phosphate + Menaquinone 8 -> Dihydroxyacetone phosphate + Menaquinol 8 in the cytosol. glycerol-3-phosphate dehydrogenase (menaquinone-8), encoded by g.24323.CDS.2259 or (g.24323.CDS.282 and g.24323.CDS.647).
- 2-Demethylmenaquinone 8 + Glycerol 3-phosphate -> 2-Demethylmenaquinol 8 + Dihydroxyacetone phosphate in the cytosol. glycerol-3-phosphate dehydrogenase (demethylmenaquinone-8) (EC 1.1.99.5), encoded by g.24323.CDS.2259 or (g.24323.CDS.282 and g.24323.CDS.647).
- Flavin adenine dinucleotide oxidized + Glycerol 3-phosphate -> Dihydroxyacetone phosphate + Flavin adenine dinucleotide reduced in the cytosol. glycerol 3 phosphate dehydrogenase FAD irreversible, encoded by g.24323.CDS.282 or g.24323.CDS.2259 or g.24323.CDS.647.
- CDP-1,2-ditetradecanoylglycerol + L-serine -> CMP + proton + phosphatidylserine (ditetradecanoyl, n-C14:0) in the cytosol. Phosphatidylserine syntase (n-C14:0), encoded by g.24323.CDS.3467.
- proton + phosphatidylserine (ditetradecanoyl, n-C14:0) -> carbon dioxide + phosphatidylethanolamine (ditetradecanoyl, n-C14:0) in the cytosol. Phosphatidylserine decarboxylase (n-C14:0), encoded by g.24323.CDS.1181.
- 1,2-Diacyl-sn-glycerol (didodecanoyl, n-C12:0) + ATP -> ADP + proton + 1,2-didodecanoyl-sn-glycerol 3-phosphate in the cytosol. diacylglycerol kinase (n-C12:0), encoded by g.24323.CDS.3869.
- 1,2-Diacyl-sn-glycerol (ditetradecanoyl, n-C14:0) + ATP -> ADP + proton + 1,2-ditetradecanoyl-sn-glycerol 3-phosphate in the cytosol. diacylglycerol kinase (n-C14:0), encoded by g.24323.CDS.3869.
- 1,2-Diacyl-sn-glycerol (ditetradec-7-enoyl, n-C14:1) + ATP -> ADP + proton + 1,2-ditetradec-7-enoyl-sn-glycerol 3-phosphate in the cytosol. diacylglycerol kinase (n-C14:1), encoded by g.24323.CDS.3869.
- 1,2-Diacyl-sn-glycerol (dihexadecanoyl, n-C16:0) + ATP -> ADP + proton + 1,2-dihexadecanoyl-sn-glycerol 3-phosphate in the cytosol. diacylglycerol kinase (n-C16:0) (EC 2.7.1.107), encoded by g.24323.CDS.3869.
- 1,2-Diacyl-sn-glycerol (dihexadec-9-enoyl, n-C16:1) + ATP -> ADP + proton + 1,2-dihexadec-9-enoyl-sn-glycerol 3-phosphate in the cytosol. diacylglycerol kinase (n-C16:1), encoded by g.24323.CDS.3869.
- 1,2-Diacyl-sn-glycerol (dioctadecanoyl, n-C18:0) + ATP -> ADP + proton + 1,2-dioctadecanoyl-sn-glycerol 3-phosphate in the cytosol. diacylglycerol kinase (n-C18:0), encoded by g.24323.CDS.3869.
- 1,2-Diacyl-sn-glycerol (dioctadec-11-enoyl, n-C18:1) + ATP -> ADP + proton + 1,2-dioctadec-11-enoyl-sn-glycerol 3-phosphate in the cytosol. diacylglycerol kinase (n-C18:1), encoded by g.24323.CDS.3869.
- sn-Glycero-3-phosphocholine + Water -> Choline + Glycerol 3-phosphate + proton in the cytosol. Glycerophosphodiester Phosphodiesterase (Glycerophosphocholine) (EC 3.1.4.2, 3.1.4.46), encoded by g.24323.CDS.2554.
- 1,2-Dianteisoheptadecanoyl-sn-glycerol + ATP -> ADP + proton + 1,2-dianteisoheptadecanoyl-sn-glycerol 3-phosphate (14-methyl-hexadecanoyl, anteiso-C17) in the cytosol. anteisoheptadecanoyl-Diacylglycerol kinase, encoded by g.24323.CDS.3869.
- 1,2-Dianteisopentadecanoyl-sn-glycerol + ATP -> ADP + proton + 1,2-dianteisopentadecanoyl-sn-glycerol 3-phosphate (12-methyl-tetradecanoyl, anteiso-C15) in the cytosol. anteisopentadecanoyl-Diacylglycerol kinase, encoded by g.24323.CDS.3869.
- 1,2-Diisoheptadecanoyl-sn-glycerol + ATP -> ADP + proton + 1,2-diisoheptadecanoyl-sn-glycerol 3-phosphate (15-methyl-hexadecanoyl, iso-C17) in the cytosol. isoheptadecanoyl-Diacylglycerol kinase, encoded by g.24323.CDS.3869.
- 1,2-Diisohexadecanoyl-sn-glycerol + ATP -> ADP + proton + 1,2-diisohexadecanoyl-sn-glycerol 3-phosphate (14-methyl-pentadecanoyl, iso-C16) in the cytosol. isohexadecanoyl-Diacylglycerol kinase, encoded by g.24323.CDS.3869.
- 1,2-Diisopentadecanoyl-sn-glycerol + ATP -> ADP + proton + 1,2-diisopentadecanoyl-sn-glycerol 3-phosphate (13-methyl-tetradecanoyl, iso-C15) in the cytosol. isopentadecanoyl-Diacylglycerol kinase, encoded by g.24323.CDS.3869.
- 1,2-Diisotetradecanoyl-sn-glycerol + ATP -> ADP + proton + 1,2-diisotetradecanoyl-sn-glycerol 3-phosphate (12-methyl-tridecanoyl, iso-C14) in the cytosol. isotetradecanoyl-Diacylglycerol kinase, encoded by g.24323.CDS.3869.
- 1-Acyl-sn-glycero-3-phosphoethanolamine (n-C12:0) + Water -> laurate + sn-Glycero-3-phosphoethanolamine + proton in the cytosol. Lysophospholipase L1 (2-acylglycerophosphoethanolamine, n-C12:0), encoded by g.24323.CDS.3883.
- sn-Glycero-3-phosphoethanolamine + Water -> Ethanolamine + Glycerol 3-phosphate + proton in the cytosol. Glycerophosphodiester phosphodiesterase (Glycerophosphoethanolamine) (EC 3.1.4.2, 3.1.4.46), encoded by g.24323.CDS.2554.
- 1-Acyl-sn-glycero-3-phosphoethanolamine (n-C14:0) + Water -> sn-Glycero-3-phosphoethanolamine + proton + tetradecanoate (n-C14:0) in the cytosol. Lysophospholipase L1 (2-acylglycerophosphoethanolamine, n-C14:0), encoded by g.24323.CDS.3883.
- 1-Acyl-sn-glycero-3-phosphoethanolamine (n-C14:1) + Water -> sn-Glycero-3-phosphoethanolamine + proton + tetradecenoate (n-C14:1) in the cytosol. Lysophospholipase L1 (2-acylglycerophosphoethanolamine, n-C14:1), encoded by g.24323.CDS.3883.
- 1-Acyl-sn-glycero-3-phosphoethanolamine (n-C16:0) + Water -> sn-Glycero-3-phosphoethanolamine + proton + Hexadecanoate (n-C16:0) in the cytosol. Lysophospholipase L1 (2-acylglycerophosphoethanolamine, n-C16:0), encoded by g.24323.CDS.3883.
- 1-Acyl-sn-glycero-3-phosphoethanolamine (n-C16:1) + Water -> sn-Glycero-3-phosphoethanolamine + proton + Hexadecenoate (n-C16:1) in the cytosol. Lysophospholipase L1 (2-acylglycerophosphoethanolamine, n-C16:1), encoded by g.24323.CDS.3883.
- 1-Acyl-sn-glycero-3-phosphoethanolamine (n-C18:0) + Water -> sn-Glycero-3-phosphoethanolamine + proton + octadecanoate (n-C18:0) in the cytosol. Lysophospholipase L1 (2-acylglycerophosphoethanolamine, n-C18:0), encoded by g.24323.CDS.3883.
- 1-Acyl-sn-glycero-3-phosphoethanolamine (n-C18:1) + Water -> sn-Glycero-3-phosphoethanolamine + proton + octadecenoate (n-C18:1) in the cytosol. Lysophospholipase L1 (2-acylglycerophosphoethanolamine, n-C18:1), encoded by g.24323.CDS.3883.
- 1-Acyl-sn-glycero-3-phosphoglycerol (n-C12:0) + Water -> laurate + Glycerophosphoglycerol + proton in the cytosol. Lysophospholipase L1 (2-acylglycerophosphoglycerol, n-C12:0), encoded by g.24323.CDS.3883.
- Glycerophosphoglycerol + Water -> Glycerol 3-phosphate + Glycerol + proton in the cytosol. Glycerophosphodiester phosphodiesterase (Glycerophosphoglycerol) (EC 3.1.4.46), encoded by g.24323.CDS.2554.
- 1-Acyl-sn-glycero-3-phosphoglycerol (n-C14:0) + Water -> Glycerophosphoglycerol + proton + tetradecanoate (n-C14:0) in the cytosol. Lysophospholipase L1 (2-acylglycerophosphoglycerol, n-C14:0), encoded by g.24323.CDS.3883.
- 1-Acyl-sn-glycero-3-phosphoglycerol (n-C14:1) + Water -> Glycerophosphoglycerol + proton + tetradecenoate (n-C14:1) in the cytosol. Lysophospholipase L1 (2-acylglycerophosphoglycerol, n-C14:1), encoded by g.24323.CDS.3883.
- 1-Acyl-sn-glycero-3-phosphoglycerol (n-C16:0) + Water -> Glycerophosphoglycerol + proton + Hexadecanoate (n-C16:0) in the cytosol. Lysophospholipase L1 (2-acylglycerophosphoglycerol, n-C16:0), encoded by g.24323.CDS.3883.
- 1-Acyl-sn-glycero-3-phosphoglycerol (n-C16:1) + Water -> Glycerophosphoglycerol + proton + Hexadecenoate (n-C16:1) in the cytosol. Lysophospholipase L1 (2-acylglycerophosphoglycerol, n-C16:1), encoded by g.24323.CDS.3883.
- 1-Acyl-sn-glycero-3-phosphoglycerol (n-C18:0) + Water -> Glycerophosphoglycerol + proton + octadecanoate (n-C18:0) in the cytosol. Lysophospholipase L1 (2-acylglycerophosphoglycerol, n-C18:0), encoded by g.24323.CDS.3883.
- 1-Acyl-sn-glycero-3-phosphoglycerol (n-C18:1) + Water -> Glycerophosphoglycerol + proton + octadecenoate (n-C18:1) in the cytosol. Lysophospholipase L1 (2-acylglycerophosphoglycerol, n-C18:1), encoded by g.24323.CDS.3883.
- 2-dodecanoyl-sn-glycerol 3-phosphate + Water -> laurate + Glycerol 3-phosphate + 2 proton in the cytosol. Lysophospholipase L2 (2-acylglycerophosphotidate, n-C12:0) (EC 3.1.1.5), encoded by g.24323.CDS.3883.
- 2-tetradecanoyl-sn-glycerol 3-phosphate + Water -> Glycerol 3-phosphate + 2 proton + tetradecanoate (n-C14:0) in the cytosol. Lysophospholipase L2 (2-acylglycerophosphotidate, n-C14:0) (EC 3.1.1.5), encoded by g.24323.CDS.3883.
- 2-tetradec-7-enoyl-sn-glycerol 3-phosphate + Water -> Glycerol 3-phosphate + 2 proton + tetradecenoate (n-C14:1) in the cytosol. Lysophospholipase L2 (2-acylglycerophosphotidate, n-C14:1) (EC 3.1.1.5), encoded by g.24323.CDS.3883.
- 2-hexadecanoyl-sn-glycerol 3-phosphate + Water -> Glycerol 3-phosphate + 2 proton + Hexadecanoate (n-C16:0) in the cytosol. Lysophospholipase L2 (2-acylglycerophosphotidate, n-C16:0) (EC 3.1.1.5), encoded by g.24323.CDS.3883.
- 2-hexadec-9-enoyl-sn-glycerol 3-phosphate + Water -> Glycerol 3-phosphate + 2 proton + Hexadecenoate (n-C16:1) in the cytosol. Lysophospholipase L2 (2-acylglycerophosphotidate, n-C16:1), encoded by g.24323.CDS.3883.
- 2-octadecanoyl-sn-glycerol 3-phosphate + Water -> Glycerol 3-phosphate + 2 proton + octadecanoate (n-C18:0) in the cytosol. Lysophospholipase L2 (2-acylglycerophosphotidate, n-C18:0) (EC 3.1.1.5), encoded by g.24323.CDS.3883.
- 2-octadec-11-enoyl-sn-glycerol 3-phosphate + Water -> Glycerol 3-phosphate + 2 proton + octadecenoate (n-C18:1) in the cytosol. Lysophospholipase L2 (2-acylglycerophosphotidate, n-C18:1), encoded by g.24323.CDS.3883.
- 2-Acyl-sn-glycero-3-phosphoethanolamine (n-C12:0) + Water -> laurate + sn-Glycero-3-phosphoethanolamine + proton in the cytosol. Lysophospholipase L2 (2-acylglycerophosphoethanolamine, n-C12:0), encoded by g.24323.CDS.3883.
- 2-Acyl-sn-glycero-3-phosphoethanolamine (n-C14:0) + Water -> sn-Glycero-3-phosphoethanolamine + proton + tetradecanoate (n-C14:0) in the cytosol. Lysophospholipase L2 (2-acylglycerophosphoethanolamine, n-C14:0), encoded by g.24323.CDS.3883.
- 2-Acyl-sn-glycero-3-phosphoethanolamine (n-C14:1) + Water -> sn-Glycero-3-phosphoethanolamine + proton + tetradecenoate (n-C14:1) in the cytosol. Lysophospholipase L2 (2-acylglycerophosphoethanolamine, n-C14:1), encoded by g.24323.CDS.3883.
- 2-Acyl-sn-glycero-3-phosphoethanolamine (n-C16:0) + Water -> sn-Glycero-3-phosphoethanolamine + proton + Hexadecanoate (n-C16:0) in the cytosol. Lysophospholipase L2 (2-acylglycerophosphoethanolamine, n-C16:0) (EC 3.1.1.5), encoded by g.24323.CDS.3883.
- 2-Acyl-sn-glycero-3-phosphoethanolamine (n-C16:1) + Water -> sn-Glycero-3-phosphoethanolamine + proton + Hexadecenoate (n-C16:1) in the cytosol. Lysophospholipase L2 (2-acylglycerophosphoethanolamine, n-C16:1), encoded by g.24323.CDS.3883.
- 2-Acyl-sn-glycero-3-phosphoethanolamine (n-C18:0) + Water -> sn-Glycero-3-phosphoethanolamine + proton + octadecanoate (n-C18:0) in the cytosol. Lysophospholipase L2 (2-acylglycerophosphoethanolamine, n-C18:0) (EC 3.1.1.5), encoded by g.24323.CDS.3883.
- 2-Acyl-sn-glycero-3-phosphoethanolamine (n-C18:1) + Water -> sn-Glycero-3-phosphoethanolamine + proton + octadecenoate (n-C18:1) in the cytosol. Lysophospholipase L2 (2-acylglycerophosphoethanolamine, n-C18:1), encoded by g.24323.CDS.3883.
- 2-Acyl-sn-glycero-3-phosphoglycerol (n-C12:0) + Water -> laurate + Glycerophosphoglycerol + proton in the cytosol. Lysophospholipase L2 (2-acylglycerophosphoglycerol, n-C12:0), encoded by g.24323.CDS.3883.
- 2-Acyl-sn-glycero-3-phosphoglycerol (n-C14:0) + Water -> Glycerophosphoglycerol + proton + tetradecanoate (n-C14:0) in the cytosol. Lysophospholipase L2 (2-acylglycerophosphoglycerol, n-C14:0), encoded by g.24323.CDS.3883.
- 2-Acyl-sn-glycero-3-phosphoglycerol (n-C14:1) + Water -> Glycerophosphoglycerol + proton + tetradecenoate (n-C14:1) in the cytosol. Lysophospholipase L2 (2-acylglycerophosphoglycerol, n-C14:1), encoded by g.24323.CDS.3883.
- 2-Acyl-sn-glycero-3-phosphoglycerol (n-C16:0) + Water -> Glycerophosphoglycerol + proton + Hexadecanoate (n-C16:0) in the cytosol. Lysophospholipase L2 (2-acylglycerophosphoglycerol, n-C16:0), encoded by g.24323.CDS.3883.
- 2-Acyl-sn-glycero-3-phosphoglycerol (n-C16:1) + Water -> Glycerophosphoglycerol + proton + Hexadecenoate (n-C16:1) in the cytosol. Lysophospholipase L2 (2-acylglycerophosphoglycerol, n-C16:1), encoded by g.24323.CDS.3883.
- 2-Acyl-sn-glycero-3-phosphoglycerol (n-C18:0) + Water -> Glycerophosphoglycerol + proton + octadecanoate (n-C18:0) in the cytosol. Lysophospholipase L2 (2-acylglycerophosphoglycerol, n-C18:0), encoded by g.24323.CDS.3883.
- 2-Acyl-sn-glycero-3-phosphoglycerol (n-C18:1) + Water -> Glycerophosphoglycerol + proton + octadecenoate (n-C18:1) in the cytosol. Lysophospholipase L2 (2-acylglycerophosphoglycerol, n-C18:1), encoded by g.24323.CDS.3883.
- CTP + O-phosphonatoethanaminium(1-) + proton -> CDP-ethanolamine(1-) + Diphosphate in the cytosol. Phosphoethanolamine Cytidyltransferase (EC 2.7.7.14), encoded by g.24323.CDS.2743.